wasV1nowV2 (SystemsBioinformatics/cbmpy): Glycine and Serine Metabolism
Organism: Escherichia coli str. K-12 substr. MG1655
6 reactions and 9 genes.
The model file names no subsystems; reactions are grouped by the subsystem or pathway that their identifiers have in BiGG, VMH, KEGG or MetaCyc, so a group may be only a fragment of its pathway.

reaction | equation | compartment | EC | gene rule | PMID
D-serine deaminase | D-Serine => Ammonium + Pyruvate | cytosol | 4.3.1.18 | dsdA [b2366] | -
L-threonine dehydrogenase | NAD+ + L-Threonine => L-2-Amino-3-oxobutanoate + H+ + NADH | cytosol | 1.1.1.103 | tdh [b3616] | -
phosphoglycerate dehydrogenase | 3-Phospho-D-glycerate + NAD+ => 3-Phosphohydroxypyruvate + H+ + NADH | cytosol | 1.1.1.95 | serA [b2913] | -
phosphoserine transaminase | 3-Phosphohydroxypyruvate + L-Glutamate => 2-Oxoglutarate + O-Phospho-L-serine | cytosol | 2.6.1.52 | serC [b0907] | -
phosphoserine phosphatase (L-serine) | H2O + O-Phospho-L-serine => Phosphate + L-Serine | cytosol | 3.1.3.3 | serB [b4388] | -
L-serine deaminase | L-Serine => Ammonium + Pyruvate | cytosol | 4.3.1.15, 4.3.1.17, 4.3.1.19 | tnaA [b3708] or sdaA [b1814] or (tdcG [b3112] and tdcG [b3111]) or sdaB [b2797] | -

Genes: dsdA, tnaA, sdaA, tdcG, sdaB, serC, tdh, serB, serA